Methionine and cysteine metabolism in Bacteroides vulgatus ERR1203951
Subsystem of AGORA2 Bacteroides vulgatus ERR1203951, a genome-scale metabolic model of Bacteroides vulgatus ERR1203951, version 2.01. It holds 14 reactions and 15 genes.

1. S-adenosylhomocysteine nucleosidase reversible (AHCYSNS_r), EC 3.2.2.9
   S-Adenosyl-L-homocysteine + H2O <-> Adenine + S-Ribosyl-L-homocysteine  (cytosol)
   Genes: ERR1203951.contigs.RAST.CDS.2626 and ERR1203951.contigs.RAST.CDS.2626
   MetaNetX MNXR579

2. S-ribosylhomocysteine cleavage enzyme (RHCCE), EC 4.4.1.21
   S-Ribosyl-L-homocysteine -> 4,5-dihydroxy-2,3-pentanedione + L-homocysteine  (cytosol)
   Genes: ERR1203951.contigs.RAST.CDS.2627
   MetaNetX MNXR4623

3. O-Acetyl-L-homoserine acetate-lyase (AHSERL3), EC 2.5.1.49
   O-Acetyl-L-homoserine + Reduced thioredoxin + thiosulfate(2-) <-> Acetate + H+ + L-homocysteine + Sulfite + Oxidized thioredoxin  (cytosol)
   Genes: ERR1203951.contigs.RAST.CDS.3585 or ERR1203951.contigs.RAST.CDS.2005
   MetaNetX MNXR93985

4. cysteine synthase (Thiosulfate) (CYSS3r), EC 2.5.1.47
   O-Acetyl-L-serine + Reduced thioredoxin + thiosulfate(2-) <-> Acetate + L-cysteine + H+ + Sulfite + Oxidized thioredoxin  (cytosol)
   Genes: ERR1203951.contigs.RAST.CDS.4037
   MetaNetX MNXR82091

5. Cysteine Desulfhydrase (CYSDS), EC 4.4.1.1
   L-cysteine + H2O -> Hydrogen sulfide + Ammonium + Pyruvate  (cytosol)
   Genes: ERR1203951.contigs.RAST.CDS.4178 or ERR1203951.contigs.RAST.CDS.4238
   MetaNetX MNXR82085

6. O-acetylhomoserine (thiol)-lyase (AHSERL2), EC 2.5.1.49
   O-Acetyl-L-homoserine + Hydrogen sulfide -> Acetate + H+ + L-homocysteine  (cytosol)
   Genes: ERR1203951.contigs.RAST.CDS.3585 or ERR1203951.contigs.RAST.CDS.2005
   MetaNetX MNXR30666

7. 5-MethyltetrahydrofolateL-homocysteine S-methyltransferase (METSr), EC 2.1.1.13
   5-Methyltetrahydrofolate + L-homocysteine <-> H+ + L-methionine + 5,6,7,8-Tetrahydrofolate  (cytosol)
   Genes: (ERR1203951.contigs.RAST.CDS.1972 or ERR1203951.contigs.RAST.CDS.3288) or ERR1203951.contigs.RAST.CDS.4139
   MetaNetX MNXR3495

8. Methionine Adenosyltransferase (METAT), EC 2.5.1.6
   ATP + H2O + L-methionine -> S-Adenosyl-L-methionine + phosphate + Diphosphate  (cytosol)
   Genes: ERR1203951.contigs.RAST.CDS.91
   Rhea 21083; KEGG R00177; MetaNetX MNXR101407

9. cysteine synthase (CYSS), EC 2.5.1.47
   O-Acetyl-L-serine + Hydrogen sulfide -> Acetate + L-cysteine + H+  (cytosol)
   Genes: ERR1203951.contigs.RAST.CDS.4037
   MetaNetX MNXR30965

10. O-succinylhomoserine lyase (H2S), irreversible (SHSL2), EC 4.2.99.9
   Hydrogen sulfide + O-Succinyl-L-homoserine -> H+ + L-homocysteine + Succinate  (cytosol)
   Genes: ERR1203951.contigs.RAST.CDS.2005 or ERR1203951.contigs.RAST.CDS.3585
   MetaNetX MNXR32404

11. cystathionine b-lyase (CYSTL), EC 4.4.1.8
   L-cystathionine + H2O -> L-homocysteine + Ammonium + Pyruvate  (cytosol)
   Genes: ERR1203951.contigs.RAST.CDS.4238 or ERR1203951.contigs.RAST.CDS.4178
   MetaNetX MNXR93712

12. homoserine O-succinyltransferase (HSST), EC 2.3.1.46
   L-homoserine + Succinyl-CoA -> CoA + O-Succinyl-L-homoserine  (cytosol)
   Genes: ERR1203951.contigs.RAST.CDS.3718
   MetaNetX MNXR3051

13. Serine acetyltransferase (EC 2.3.1.30) (SERATi)
   Acetyl-CoA + L-serine -> O-Acetyl-L-serine + CoA  (cytosol)
   Genes: ERR1203951.contigs.RAST.CDS.1919 or ERR1203951.contigs.RAST.CDS.374
   MetaNetX MNXR4808

14. L-Serine Ammonia-Lyase Ec:4.3.1.17 (r0060)
   L-serine -> Ammonium + Pyruvate  (cytosol)
   Genes: ERR1203951.contigs.RAST.CDS.317 and ERR1203951.contigs.RAST.CDS.317
   MetaNetX MNXR84190